Pathway: RNA degradation - Corynebacterium glutamicum SCgG2
KEGG pathway cgg03018
Organism: Corynebacterium glutamicum SCgG2 (Prokaryotes > Bacteria > Actinomycetota > Corynebacterium)
Derived from the reference map by orthology, which does not show that the pathway is active here.
Class: Genetic Information Processing > Folding, sorting and degradation

Genes:
* C629_11495: ribonuclease E [K08300; EC 3.1.26.12]
* eno (C629_05705): enolase [K01689; EC 4.2.1.11]
* C629_09560: polynucleotide phosphorylase/polyadenylase [K00962; EC 2.7.7.8]
* C629_06605: hypothetical protein [K05592; EC 5.6.2.7]
* C629_05380: hypothetical protein [K03654; EC 5.6.2.4]
* C629_06820: transcription termination factor Rho [K03628]
* C629_09535: hydrolase of metallo-BETA-lactamase superfamily protein [K12574; EC 3.1.-.-]
* dnaK (C629_13710): molecular chaperone DnaK [K04043]
* groEL (C629_03765): chaperonin GroEL [K04077; EC 5.6.1.7]
* groEL (C629_13345): chaperonin GroEL [K04077; EC 5.6.1.7]
* C629_05435: hypothetical protein [K22468; EC 2.7.4.34]
* C629_13330: hypothetical protein [K22468; EC 2.7.4.34]
* C629_15195: poly(A) polymerase [K00970; EC 2.7.7.19]
